D-Amino acid metabolism - Halomonas sp. 'Soap Lake #7'
KEGG pathway haso00470
Organism: Halomonas sp. 'Soap Lake #7' (Prokaryotes > Bacteria > other Gammaproteobacteria > Halomonas)
Genes are placed on KEGG's reference pathway by orthology. The organism may not use every step.
Only part of this genome's gene assignments is listed here.
Class: Metabolism > Metabolism of other amino acids

Hydroxyproline degradation, trans-4-hydroxy-L-proline => 2-oxoglutarate (module M00948, partly present):
Step 1: Hydroxyproline <=> cis-4-Hydroxy-D-proline (R03296, EC 5.1.1.8). Catalysed by 4-hydroxyproline epimerase: B2G49_02300.
Step 2: cis-4-Hydroxy-D-proline => 1-Pyrroline-4-hydroxy-2-carboxylate. Reaction R11428.
Step 3: 1-Pyrroline-4-hydroxy-2-carboxylate => 2,5-Dioxopentanoate. 1-Pyrroline-4-hydroxy-2-carboxylate + H2O <=> 2,5-Dioxopentanoate + Ammonia (R02280, EC 3.5.4.22). Catalysed by 1-pyrroline-4-hydroxy-2-carboxylate deaminase: B2G49_02295.
Step 4: 2,5-Dioxopentanoate => 2-Oxoglutarate. 2,5-Dioxopentanoate + NADP+ + H2O <=> 2-Oxoglutarate + NADPH + H+ (R00264, EC 1.2.1.26). Catalysed by 2,5-dioxopentanoate dehydrogenase: B2G49_02285.

Further reactions:
  L-Arginine <=> D-Arginine (R00567, EC 5.1.1.10). Catalysed by amino-acid racemase: B2G49_02925; amino-acid racemase: B2G49_04535.
  L-Alanine <=> D-Alanine (R00401, EC 5.1.1.1). Catalysed by alanine racemase: B2G49_12500.
  D-Alanine => D-Alanyl-D-alanine. ATP + 2 D-Alanine <=> ADP + Orthophosphate + D-Alanyl-D-alanine (R01150, EC 6.3.2.4). Catalysed by D-alanine-D-alanine ligase: B2G49_05320.
  L-Glutamine <=> D-Glutamine (R00579, EC 5.1.1.10). Catalysed by amino-acid racemase: B2G49_02925; amino-acid racemase: B2G49_04535.
  D-Glutamine => D-Glutamate. D-Glutamine + H2O <=> D-Glutamate + Ammonia (R01579, EC 3.5.1.2). Catalysed by glutaminase: B2G49_08965.
  D-Glutamate => UDP-N-acetylmuramoyl-L-alanyl-D-glutamate. ATP + UDP-N-acetylmuramoyl-L-alanine + D-Glutamate <=> ADP + Orthophosphate + UDP-N-acetylmuramoyl-L-alanyl-D-glutamate (R02783, EC 6.3.2.9). Catalysed by UDP-N-acetylmuramoylalanine--D-glutamate ligase: B2G49_05300.
  N-Acetyl-D-glutamate <=> N-Acetyl-L-glutamate (R13097, EC 5.1.1.25). Catalysed by L-Ala-D/L-Glu epimerase / N-acetyl-D-glutamate racemase: B2G49_17025.
  L-Glutamate <=> D-Glutamate (R00260, EC 5.1.1.3). Catalysed by glutamate racemase: B2G49_03455.
  L-Serine <=> D-Serine (R00589, EC 5.1.1.10). Catalysed by amino-acid racemase: B2G49_02925; amino-acid racemase: B2G49_04535.
  D-Serine <=> Pyruvate. D-Serine <=> Pyruvate + Ammonia (R00221, EC 4.3.1.18). Catalysed by D-serine dehydratase: B2G49_04665.
  L-Ornithine <=> D-Ornithine (R00672, EC 5.1.1.10). Catalysed by amino-acid racemase: B2G49_02925; amino-acid racemase: B2G49_04535.
  D-Phenylalanine => Phenylpyruvate. D-Phenylalanine + H2O + Quinone <=> Phenylpyruvate + Ammonia + Hydroquinone (R01374, EC 1.4.5.1). Catalysed by D-amino-acid dehydrogenase: B2G49_15545.
  L-Cysteine <=> D-Cysteine (R00903, EC 5.1.1.10). Catalysed by amino-acid racemase: B2G49_02925; amino-acid racemase: B2G49_04535.
  LL-2,6-Diaminoheptanedioate <=> meso-2,6-Diaminoheptanedioate (R02735, EC 5.1.1.7). Catalysed by diaminopimelate epimerase: B2G49_18040.
  meso-2,6-Diaminoheptanedioate => L-Lysine. meso-2,6-Diaminoheptanedioate <=> L-Lysine + CO2 (R00451, EC 4.1.1.20). Catalysed by diaminopimelate decarboxylase: B2G49_18045.
  L-Lysine <=> D-Lysine (R00460, EC 5.1.1.10). Catalysed by amino-acid racemase: B2G49_02925; amino-acid racemase: B2G49_04535.
